# Cardiolipin Biosynthesis CL(i-14:0/18:2(9Z,11Z)/a-21:0/a-21:0) (PW244061)

Organism: Homo sapiens
Category: Metabolic

## Description
Cardiolipin (CL) is an important component of the inner mitochondrial membrane where it constitutes about 20% of the total lipid composition. It is essential for the optimal function of numerous enzymes that are involved in mitochondrial energy metabolism (Wikipedia). Cardiolipin biosynthesis occurs mainly in the mitochondria, but there also exists an alternative synthesis route for CDP-diacylglycerol that takes place in the endoplasmic reticulum. This second route may supplement this pathway. All membrane-localized enzymes are coloured dark green in the image. First, dihydroxyacetone phosphate (or glycerone phosphate) from glycolysis is used by the cytosolic enzyme glycerol-3-phosphate dehydrogenase [NAD(+)] to synthesize sn-glycerol 3-phosphate. Second, the mitochondrial outer membrane enzyme glycerol-3-phosphate acyltransferase esterifies an acyl-group to the sn-1 position of sn-glycerol 3-phosphate to form 1-acyl-sn-glycerol 3-phosphate (lysophosphatidic acid or LPA). Third, the enzyme 1-acyl-sn-glycerol-3-phosphate acyltransferase converts LPA into phosphatidic acid (PA or 1,2-diacyl-sn-glycerol 3-phosphate) by esterifying an acyl-group to the sn-2 position of the glycerol backbone. PA is then transferred to the inner mitochondrial membrane to continue cardiolipin synthesis. Fourth, magnesium-dependent phosphatidate cytidylyltransferase catalyzes the conversion of PA into CDP-diacylglycerol. Fifth, CDP-diacylglycerol--glycerol-3-phosphate 3-phosphatidyltransferase synthesizes phosphatidylglycerophosphate (PGP). Sixth, phosphatidylglycerophosphatase and protein-tyrosine phosphatase dephosphorylates PGP to form phosphatidylglycerol (PG). Last, cardiolipin synthase catalyzes the synthesis of cardiolipin by transferring a phosphatidyl group from a second CDP-diacylglycerol to PG. It requires a divalent metal cation cofactor.

## Reactions among these elements
1. Dihydroxyacetone phosphate + NADH => Glycerol 3-phosphate + NAD; catalyst: Glycerol-3-phosphate dehydrogenase [NAD(+)], cytoplasmic (GPD1)
2. Isotetradecanoyl-CoA + Glycerol 3-phosphate => Coenzyme A + LysoPA(i-14:0/0:0); catalyst: Glycerol-3-phosphate acyltransferase (GPAM)

## Proteins
Glycerol-3-phosphate dehydrogenase [NAD(+)], cytoplasmic (GPD1, P21695); 1-Acyl-sn-glycerol-3-phosphate acyltransferase epsilon (AGPAT5, Q9NUQ2); Phosphatidate cytidylyltransferase 2 (CDS2, O95674); CDP-diacylglycerol--glycerol-3-phosphate 3-phosphatidyltransferase, mitochondrial (PGS1, Q32NB8); Phosphatidylglycerophosphatase and protein-tyrosine phosphatase 1 (PTPMT1, Q8WUK0); Cardiolipin synthase (CRLS1, Q9UJA2); Glycerol-3-phosphate acyltransferase

## Genes in the diagram
GPAM

## Metabolites
(9Z,11Z)-Octadecadienoyl-CoA; CDP-DG(a-21:0/a-21:0); CDP-DG(i-14:0/18:2(9Z,11Z)); Coenzyme A; Cytidine monophosphate; Cytidine triphosphate; Dihydroxyacetone phosphate; Glycerol 3-phosphate; Hydrogen Ion; Isotetradecanoyl-CoA; LysoPA(i-14:0/0:0); NAD; NADH; PG(16:0/16:0); Phosphate; Pyrophosphate; Water

## References
PMID 16678169, PMID 21173190, PMID 22409430, PMID 16460752